Biosynthesis of amino acids - Vermiphilus pyriformis
KEGG pathway vpm01230
Organism: Vermiphilus pyriformis (Prokaryotes > Bacteria > Bacteria incertae sedis > Vermiphilus)
Derived from the reference map by orthology, which does not show that the pathway is active here.
Class: Pathway map

Pentose phosphate pathway, non-oxidative phase, fructose-6P => ribose-5P (module M00007, complete in this genome):
Step 1: D-Fructose 6-phosphate + D-Glyceraldehyde 3-phosphate <=> D-Erythrose 4-phosphate + D-Xylulose 5-phosphate (R01067, EC 2.2.1.1). Catalysed by transketolase: KG892_04055.
Step 2: D-Erythrose 4-phosphate + D-Fructose 6-phosphate <=> Sedoheptulose 7-phosphate + D-Glyceraldehyde 3-phosphate. Sedoheptulose 7-phosphate + D-Glyceraldehyde 3-phosphate <=> D-Erythrose 4-phosphate + D-Fructose 6-phosphate (R08575, EC 2.2.1.2). Catalysed by transaldolase: KG892_04215.
Step 3: Sedoheptulose 7-phosphate + D-Glyceraldehyde 3-phosphate <=> D-Ribose 5-phosphate + D-Xylulose 5-phosphate (R01641, EC 2.2.1.1). Catalysed by transketolase: KG892_04055.
Step 4: D-Xylulose 5-phosphate <=> D-Ribulose 5-phosphate. D-Ribulose 5-phosphate <=> D-Xylulose 5-phosphate (R01529, EC 5.1.3.1). Catalysed by ribulose-phosphate 3-epimerase: KG892_04400.
Step 5: D-Ribulose 5-phosphate <=> D-Ribose 5-phosphate. D-Ribose 5-phosphate <=> D-Ribulose 5-phosphate (R01056, EC 5.3.1.6). Catalysed by ribose 5-phosphate isomerase B: KG892_00660.

Further reactions:
  Glycerone phosphate <=> D-Glyceraldehyde 3-phosphate. D-Glyceraldehyde 3-phosphate <=> Glycerone phosphate (R01015, EC 5.3.1.1). Catalysed by triosephosphate isomerase (TIM): KG892_02950.
  D-Ribulose 5-phosphate + Formaldehyde <=> D-arabino-Hex-3-ulose 6-phosphate (R05338, EC 4.1.2.43). Catalysed by 3-hexulose-6-phosphate synthase: KG892_00070.
  D-Fructose 1,6-bisphosphate <=> D-Glyceraldehyde 3-phosphate. D-Fructose 1,6-bisphosphate <=> Glycerone phosphate + D-Glyceraldehyde 3-phosphate (R01068, EC 4.1.2.13). Catalysed by fructose 1,6-bisphosphate aldolase/phosphatase: KG892_02220.
  L-Serine + L-Homocysteine => L-Cystathionine. L-Serine + L-Homocysteine <=> L-Cystathionine + H2O (R01290, EC 4.2.1.22). Catalysed by cystathionine beta-synthase: KG892_01975.
  Glycine <=> L-Serine. 5,10-Methylenetetrahydrofolate + Glycine + H2O <=> Tetrahydrofolate + L-Serine (R00945, EC 2.1.2.1). Catalysed by glycine hydroxymethyltransferase: KG892_03125.

Modules complete in this genome:
  Pentose phosphate pathway, non-oxidative phase, fructose-6P => ribose-5P (M00007)
